# Tyrosine metabolism - Neisseria meningitidis alpha14 (cnl strain)
KEGG pathway nmi00350
Organism: Neisseria meningitidis alpha14 (cnl strain) (Prokaryotes > Bacteria > Betaproteobacteria > Neisseria)
Projected from a reference pathway through KEGG orthologs, so not all of it need apply to this organism.
Class: Metabolism > Amino acid metabolism

[Reactions]
L-Tyrosine <=> 3-(4-Hydroxyphenyl)pyruvate. L-Tyrosine + 2-Oxoglutarate <=> 3-(4-Hydroxyphenyl)pyruvate + L-Glutamate (R00734, EC 2.6.1.1, 2.6.1.57, 2.6.1.9). Catalysed by aspartate aminotransferase: aspC (NMO_0422); histidinol-phosphate aminotransferase: hisC (NMO_1410); aromatic-amino-acid transaminase: tyrB (NMO_1497).
4-Hydroxyphenylacetate => 3,4-Dihydroxyphenylacetate. 4-Hydroxyphenylacetate + Oxygen + NADH + H+ <=> 3,4-Dihydroxyphenylacetate + NAD+ + H2O (R02698, EC 1.14.14.9). Catalysed by flavin reductase (NADH): NMO_0320.
Succinate semialdehyde => Succinate. Succinate semialdehyde + NAD+ + H2O <=> Succinate + NADH + H+ (R00713, EC 1.2.1.16). Catalysed by succinate-semialdehyde dehydrogenase / glutarate-semialdehyde dehydrogenase: gabD (NMO_1316).
Succinate semialdehyde => Succinate. Succinate semialdehyde + NADP+ + H2O <=> Succinate + NADPH + H+ (R00714, EC 1.2.1.16, 1.2.1.79). Catalysed by succinate-semialdehyde dehydrogenase / glutarate-semialdehyde dehydrogenase: gabD.
3-Hydroxyphenylacetate => 3,4-Dihydroxyphenylacetate. 3-Hydroxyphenylacetate + Oxygen + NADH + H+ <=> 3,4-Dihydroxyphenylacetate + NAD+ + H2O (R03299, EC 1.14.14.9). Catalysed by flavin reductase (NADH): NMO_0320.
3,4-Dihydroxyphenylethyleneglycol <=> 3,4-Dihydroxymandelaldehyde. 3,4-Dihydroxyphenylethyleneglycol + NAD+ <=> 3,4-Dihydroxymandelaldehyde + NADH + H+ (R04880, EC 1.1.1.1). Catalysed by S-(hydroxymethyl)glutathione dehydrogenase / alcohol dehydrogenase: adhC (NMO_1145); alcohol dehydrogenase, propanol-preferring: adhA (NMO_0428).
